312175.13 (emmamglass/PATHGENN): Cysteine and methionine metabolism
Organism: Leptospira interrogans serovar Bataviae
28 reactions and 34 genes.
The model file names no subsystems; reactions are grouped by the subsystem or pathway that their identifiers have in BiGG, VMH, KEGG or MetaCyc, so a group may be only a fragment of its pathway.
Identifiers like lil:LA_0062 are KEGG genes, often of other species, which seem to stand in for this genome's matching genes.

reaction | equation | compartment | EC | gene rule | PMID
Serine Acetyltransferase | Acetyl-CoA + L-Serine ⇌ CoA + O-Acetyl-L-serine | cytosol | 2.3.1.30 | lil:LA_0062 or lic:LIC_12184 or lil:LA_1821 or bsym:CIT39_05030 | -
Cysteine Synthase | H2S + O-Acetyl-L-serine → Acetate + L-Cysteine | cytosol | 2.5.1.47, 2.5.1.65 | lil:LA_1719 or lil:LA_2097 | -
O-Acetyl-L-Homoserine Succinate-Lyase (Adding Cysteine) | L-Cysteine + O-Acetyl-L-homoserine → Acetate + H+ + Cystathionine | cytosol | 2.5.1.48 | lil:LA_0113 | -
O-Succinylhomoserine (Thiol)-Lyase | L-Cysteine + O-Succinyl-L-homoserine → (2R)-2-azaniumyl-4-{[(2R)-2-azaniumyl-2-carboxylatoethyl]sulfanyl}butanoate + Succinate + H+ | cytosol | 2.5.1.48, 4.2.99.9 | lil:LA_0113 | -
CGT | L-Glutamate + Mercaptopyruvate ⇌ 2-Oxoglutarate + L-Cysteine | cytosol | 2.6.1.1, 2.6.1.3 | kst:KSMBR1_2855 or lmay:DPV73_15890 or pho:PH0771 or lis:LIL_11915 or pmut:DPM13_18890 | -
L-Cysteate:2-oxoglutarate aminotransferase | L-Cysteate + 2-Oxoglutarate ⇌ L-Glutamate + 3-Sulfopyruvate | cytosol | 2.6.1.1 | kst:KSMBR1_2855 or lmay:DPV73_15890 or pho:PH0771 or lis:LIL_11915 or pmut:DPM13_18890 | -
3-Sulfino-L-Alanine:2-Oxoglutarate Aminotransferase | 3-Sulfinoalanine + 2-Oxoglutarate ⇌ 3-Sulfinopyruvate + L-Glutamate | cytosol | 2.6.1.1 | kst:KSMBR1_2855 or lmay:DPV73_15890 or pho:PH0771 or lis:LIL_11915 or pmut:DPM13_18890 | -
(R)-2-hydroxyacid:NAD+ oxidoreductase | (2R)-3-Sulfolactate + NAD ⇌ 3-Sulfopyruvate + NADH + H+ | cytosol | 1.1.1.272, 1.1.1.337 | lil:LA_2139 | -
Homoserine O-Succinyltransferase | L-Homoserine + Succinyl-CoA → O-Succinyl-L-homoserine + CoA | cytosol | 2.3.1.46 | pbas:SMSP2_01647 or lil:LA_2061 | -
METBALT-RXN | H2O + O-Succinyl-L-homoserine → NH3 + Succinate + H+ + 2-Oxobutyrate | cytosol | 2.5.1.48, 4.3.1.- | lil:LA_0113 | -
Acetyl-CoA:L-homoserine O-acetyltransferase | Acetyl-CoA + L-Homoserine → O-Acetyl-L-homoserine + CoA | cytosol | 2.3.1.31 | pbas:SMSP2_01647 or lil:LA_2061 | -
O-Acetyl-L-Homoserine:Hydrogen Sulfide S-(3-Amino-3-Carboxypropyl)Transferase | H2S + O-Acetyl-L-homoserine → Acetate + Homocysteine | cytosol | 2.5.1.49, 4.2.99.10 | lil:LA_2062 | -
5-Methyltetrahydrofolate:L-homocysteine S-methyltransferase | Homocysteine + 5-Methyltetrahydrofolate ⇌ L-Methionine + Tetrahydrofolate | cytosol | 2.1.1.13 | lil:LB_108 | -
L-Methionine methanethiol-lyase (deaminating) | H2O + L-Methionine → MTTL + NH3 + 2-Oxobutyrate | cytosol | 4.4.1.11 | cbi:CLJ_B0032 | -
Methionine Adenosyltransferase | H2O + ATP + L-Methionine → Phosphate + PPi + S-Adenosyl-L-methionine + H+ | cytosol | 2.5.1.6 | lil:LA_2633 | -
Adenosylmethionine Decarboxylase | S-Adenosyl-L-methionine + H+ → CO2 + S-Adenosylmethioninamine | cytosol | 4.1.1.50 | lil:LB_312a or dto:TOL2_C19140 | -
Putrescine Aminopropyltransferase | Putrescine + S-Adenosylmethioninamine ⇌ Spermidine + H+ + 5-Methylthioadenosine | cytosol | 2.5.1.16 | lil:LB_311 or lis:LIL_10439 | -
S-Adenosylmethioninamine:Spermidine 3-Aminopropyltransferase | Spermine + H+ + 5-Methylthioadenosine ⇌ Spermidine + S-Adenosylmethioninamine | cytosol | 2.5.1.16, 2.5.1.22 | lil:LB_311 or lis:LIL_10439 | -
5'-methylthioadenosine nucleosidase | H2O + 5-Methylthioadenosine ⇌ 5-Methylthio-D-ribose + Adenine | cytosol | 3.2.2.16, 3.2.2.9 | rce:RC1_0642 or chd:Calhy_1552 | -
S-Methyl-5'-Thioadenosine:Phosphate S-Methyl-5-Thio-Alpha-D-Ribosyl-Transferase | methylthioribose-1-phosphate + Adenine → 5-Methylthioadenosine + Phosphate | cytosol | 2.4.2.28 | lic:LIC_13399 or thef:E1B22_09150 | -
S-Adenosyl-L-homocysteine homocysteinylribohydrolase | H2O + S-Adenosyl-homocysteine ⇌ S-Ribosylhomocysteine + Adenine | cytosol | 3.2.2.9 | rce:RC1_0642 or chd:Calhy_1552 | -
DNA (cytosine-5-)-methyltransferase | DNA cytosine + S-Adenosyl-L-methionine ⇌ DNA 5-methylcytosine + S-Adenosyl-homocysteine + H+ | cytosol | 2.1.1.37 | bhy:BHWA1_00699 | -
ADENOSYLHOMOCYSTEINASE-RXN | H2O + S-Adenosyl-homocysteine ⇌ Homocysteine + Adenosine | cytosol | 3.3.1.1 | lil:LB_106 | -
3-Mercaptopyruvate:cyanide sulfurtransferase | Mercaptopyruvate + Sulfite ⇌ Pyruvate + H2S2O3 | cytosol | 2.8.1.2 | lil:LA_2947 | -
5-Methylthio-5-deoxy-D-ribose-1-phosphate ketol-isomerase | methylthioribose-1-phosphate ⇌ methylthioribulose-1-phosphate | cytosol | 5.3.1.23 | lic:LIC_11175 | -
S-Methyl-5-thio-D-ribulose-1-phosphate hydro-lyase | methylthioribulose-1-phosphate → 2,3-diketo5-methylthio-1-phosphopentane + H2O | cytosol | 4.2.1.109 | lis:LIL_20240 | -
5-(Methylthio)-2,3-Dioxopentyl-Phosphate Phosphohydrolase (Isomerizing) | 2,3-diketo5-methylthio-1-phosphopentane + H2O → 1,2-dihydroxy-3-keto-5-methylthiopentene + Phosphate | cytosol | 3.1.3.77 | lil:LA_0929 | -
1,2-Dihydroxy-5-(Methylthio)Pent-1-En-3-One:Oxygen Oxidoreductase | O2 + 1,2-dihydroxy-3-keto-5-methylthiopentene → 4-methylthio 2-oxobutyrate + Formate + 2 H+ | cytosol | 1.13.11.54 | lil:LB_293 | -